One subsystem of BiGGr 562_25386, a genome-scale metabolic model of Escherichia coli (genome 562.25386): 8 reactions and 9 genes.
The model file names no subsystems; reactions are grouped by the subsystem or pathway that their identifiers have in BiGG, VMH, KEGG or MetaCyc, so a group may be only a fragment of its pathway.

1. histidinol dehydrogenase, EC 1.1.1.23
   H2O + L-histidinol(1+) + 2 NAD(1-) -> 3 hydron + L-histidine zwitterion + 2 NADH(2-)  (cytosol)
   Genes: DIDIGFBI_03636

2. phosphoribosylpyrophosphate synthetase, EC 2.7.6.1
   ATP(4-) + D-ribofuranose 5-phosphate(2-) <-> adenosine 5'-monophosphate(2-) + hydron + 5-O-phosphonato-alpha-D-ribofuranosyl diphosphate(5-)  (cytosol)
   Genes: DIDIGFBI_02713

3. ATP phosphoribosyltransferase, EC 2.4.2.17
   ATP(4-) + 5-O-phosphonato-alpha-D-ribofuranosyl diphosphate(5-) -> diphosphate(3-) + 1-(5-phospho-beta-D-ribosyl)-ATP(6-)  (cytosol)
   Genes: DIDIGFBI_03635

4. phosphoribosyl-ATP pyrophosphatase, EC 3.6.1.31
   H2O + 1-(5-phospho-beta-D-ribosyl)-ATP(6-) -> hydron + diphosphate(3-) + 1-(5-phosphonato-beta-D-ribosyl)-5'-AMP(4-)  (cytosol)
   Genes: DIDIGFBI_03642

5. 1-(5-phosphoribosyl)-5-[(5-phosphoribosylamino)methylideneamino)imidazole-4-carboxamide isomerase, EC 5.3.1.16
   1-(5-phospho-beta-D-ribosyl)-5-[(5-phospho-beta-D-ribosylamino)methylideneamino]imidazole-4-carboxamide(4-) <-> 5-[(5-phospho-1-deoxy-D-ribulos-1-ylimino)methylamino]-1-(5-phospho-beta-D-ribosyl)imidazole-4-carboxamide(4-)  (cytosol)
   Genes: DIDIGFBI_03640

6. Imidazole-glycerol-3-phosphate synthase, EC 2.4.2.-, 4.1.3.-, 4.3.2.
   L-glutamine + 5-[(5-phospho-1-deoxy-D-ribulos-1-ylimino)methylamino]-1-(5-phospho-beta-D-ribosyl)imidazole-4-carboxamide(4-) -> 5-amino-1-(5-phospho-D-ribosyl)imidazole-4-carboxamide(2-) + D-erythro-1-(imidazol-4-yl)glycerol 3-phosphate(2-) + L-glutamate(1-) + hydron  (cytosol)
   Genes: DIDIGFBI_03639 and DIDIGFBI_03641

7. imidazoleglycerol-phosphate dehydratase, EC 4.2.1.19
   D-erythro-1-(imidazol-4-yl)glycerol 3-phosphate(2-) -> H2O + 3-(imidazol-4-yl)-2-oxopropyl phosphate(2-)  (cytosol)
   Genes: DIDIGFBI_03638

8. histidinol-phosphate transaminase, EC 2.6.1.9
   L-glutamate(1-) + 3-(imidazol-4-yl)-2-oxopropyl phosphate(2-) -> 2-oxoglutarate(2-) + L-histidinol phosphate(1-)  (cytosol)
   Genes: DIDIGFBI_03637

Subsystem: Histidine metabolism